Glycerophospholipid metabolism in Escherichia coli O157:H7 (strain TW14359 / EHEC)
Subsystem of Path2Models BMID000000142028, a genome-scale metabolic model of Escherichia coli O157:H7 (strain TW14359 / EHEC). It holds 30 reactions and 29 genes.
The model assigns no subsystems; reactions are grouped by the KEGG pathway of their KEGG reaction, so a group may be only a fragment of its pathway. Arrows are two-way because the pipeline did not curate directions.

1. CDP-diacylglycerol:L-serine 3-phosphatidyltransferase, EC 2.7.8.8
   H(+) + CMP + 3-sn-phosphatidyl-L-serine <=> a CDP-diacylglycerol + L-serine  (intracellular)
   Genes: ECSP_3532

2. CTP:phosphatidate cytidyltransferase, EC 2.7.7.41
   H(+) + diphosphate(3-) + a CDP-diacylglycerol <=> H(+) + a 1,2-diacylglycerol-3-phosphate + CTP(3-)  (intracellular)
   Genes: ECSP_0174 or ECSP_1887

3. acyl-CoA:1-acyl-sn-glycerol-3-phosphate 2-O-acyltransferase, EC 2.3.1.51
   a 1,2-diacylglycerol-3-phosphate + CoA <=> 1-acyl-sn-glycerol 3-phosphate + acyl-CoA  (intracellular)
   Genes: ECSP_3994

4. acyl-CoA:sn-glycerol-3-phosphate 1-O-acyltransferase, EC 2.3.1.15
   CoA + 1-acyl-sn-glycerol 3-phosphate <=> acyl-CoA + sn-glycerol 3-phosphate(2-)  (intracellular)
   Genes: ECSP_1391 or ECSP_4032 or ECSP_5119

5. sn-Glycero-3-phosphoethanolamine glycerophosphohydrolase, EC 3.1.4.2, 3.1.4.46
   H2O + sn-glycero-3-phosphoethanolamine zwitterion <=> H(+) + ethanolamine + sn-glycerol 3-phosphate(2-)  (intracellular)
   Genes: ECSP_3114 or ECSP_4401

6. ethanolamine ammonia-lyase (acetaldehyde-forming), EC 4.3.1.7
   NH4(+) + acetaldehyde <=> ethanolamine  (intracellular)
   Genes: ECSP_3387 or ECSP_3388 or ECSP_3389

7. L-1-phosphatidylethanolamine:L-serine phosphatidyltransferase, EC 2.7.8.29
   ethanolamine + 3-sn-phosphatidyl-L-serine <=> sn-glycero-3-phosphoethanolamine zwitterion + L-serine  (intracellular)
   Genes: ECSP_5260

8. Phosphatidylethanolamine 2-acylhydrolase, EC 3.1.1.4
   H2O + sn-glycero-3-phosphoethanolamine zwitterion <=> H(+) + fatty acid anion + 1-acyl-sn-glycero-3-phosphoethanolamine  (intracellular)
   Genes: ECSP_4876

9. Phosphatidylcholine 1-acylhydrolase, EC 3.1.1.32
   H(+) + 2-acylglycerophosphocholine + fatty acid anion <=> H(+) + a 1,2-diacyl-sn-glycero-3-phosphocholine + H2O  (intracellular)
   Genes: ECSP_4876

10. Phosphatidylcholine 2-acylhydrolase, EC 3.1.1.4
   H(+) + fatty acid anion + 1-acylglycerophosphocholine <=> H(+) + a 1,2-diacyl-sn-glycero-3-phosphocholine + H2O  (intracellular)
   Genes: ECSP_4876

11. Phosphatidylserine 1-acylhydrolase, EC 3.1.1.32
   H2O + 3-sn-phosphatidyl-L-serine <=> 2-acyl-sn-glycero-3-phosphoserine + fatty acid anion  (intracellular)
   Genes: ECSP_4876

12. Phosphatidylethanolamine 1-acylhydrolase, EC 3.1.1.32
   H2O + sn-glycero-3-phosphoethanolamine zwitterion <=> H(+) + fatty acid anion + 2-acyl-sn-glycero-3-phosphoethanolamine  (intracellular)
   Genes: ECSP_4876

13. 1-Acyl-sn-glycero-3-phosphoethanolamine aldehydohydrolase, EC 3.1.1.5
   H2O + 1-acyl-sn-glycero-3-phosphoethanolamine <=> H(+) + sn-glycero-3-phosphoethanolamine zwitterion + fatty acid anion  (intracellular)
   Genes: ECSP_4880

14. L-2-Lysophosphatidylethanolamine aldehydohydrolase, EC 3.1.1.5
   H2O + 2-acyl-sn-glycero-3-phosphoethanolamine <=> sn-glycero-3-phosphoethanolamine zwitterion + fatty acid anion  (intracellular)
   Genes: ECSP_4880

15. R02744, EC 3.1.1.5
   H2O + 2-acylglycerophosphocholine <=> H(+) + L-alpha-glycerophosphocholine + fatty acid anion  (intracellular)
   Genes: ECSP_4880

16. 1-Acyl-sn-glycero-3-phosphocholine acylhydrolase, EC 3.1.1.4, 3.1.1.5
   H2O + 1-acylglycerophosphocholine <=> L-alpha-glycerophosphocholine + fatty acid anion  (intracellular)
   Genes: ECSP_4880

17. sn-Glycero-3-phosphocholine glycerophosphohydrolase, EC 3.1.4.2, 3.1.4.46
   H2O + L-alpha-glycerophosphocholine <=> H(+) + sn-glycerol 3-phosphate(2-) + choline  (intracellular)
   Genes: ECSP_3114 or ECSP_4401

18. sn-Glycerol-3-phosphate:NAD+ 2-oxidoreductase, EC 1.1.1.261, 1.1.1.8, 1.1.1.94
   H(+) + NADH(2-) + glycerone phosphate <=> sn-glycerol 3-phosphate(2-) + NAD(+)  (intracellular)
   Genes: ECSP_4605

19. sn-Glycerol-3-phosphate:NADP+ 2-oxidoreductase, EC 1.1.1.261, 1.1.1.94
   H(+) + NADPH + glycerone phosphate <=> NADP(+) + sn-glycerol 3-phosphate(2-)  (intracellular)
   Genes: ECSP_4605

20. sn-Glycerol-3-phosphate:(acceptor) 2-oxidoreductase, EC 1.1.5.3, 1.1.99.5
   H(+) + sn-glycerol 3-phosphate(2-) + FAD <=> H(+) + FADH2 + glycerone phosphate  (intracellular)
   Genes: ECSP_3116 or ECSP_3117 or ECSP_3118 or ECSP_4378

21. Phosphatidylglycerophosphate phosphohydrolase, EC 3.1.3.27
   H2O + 3-(3-sn-phosphatidyl)-sn-glycerol 1-phosphate <=> sn-glycerol 3-phosphate(2-) + phosphate  (intracellular)
   Genes: ECSP_0485 or ECSP_1798

22. CDP-diacylglycerol:sn-glycerol-3-phosphate 3-phosphatidyltransferase, EC 2.7.8.5
   H(+) + CMP + 3-(3-sn-phosphatidyl)-sn-glycerol 1-phosphate <=> a CDP-diacylglycerol + sn-glycerol 3-phosphate(2-)  (intracellular)
   Genes: ECSP_2516

23. CDP-diacylglycerol phosphatidylhydrolase, EC 3.6.1.26
   H2O + a CDP-diacylglycerol <=> 2 H(+) + a 1,2-diacylglycerol-3-phosphate + CMP  (intracellular)
   Genes: ECSP_4981

24. ATP:1,2-diacylglycerol 3-phosphotransferase, EC 2.7.1.107
   H(+) + a 1,2-diacylglycerol-3-phosphate + ADP <=> ATP + 1,2-diacyl-sn-glycerol  (intracellular)
   Genes: ECSP_1245 or ECSP_5120

25. 1,2-diacyl-sn-glycerol 3-phosphate phosphohydrolase, EC 3.1.3.4, 3.1.3.81
   1,2-diacyl-sn-glycerol + phosphate <=> a 1,2-diacylglycerol-3-phosphate + H2O  (intracellular)
   Genes: ECSP_1245 or ECSP_5120

26. CTP:1,2-diacyl-sn-glycerol 3-phosphotransferase, EC 2.7.1.174
   H(+) + a 1,2-diacylglycerol-3-phosphate + CDP <=> 1,2-diacyl-sn-glycerol + CTP(3-)  (intracellular)
   Genes: ECSP_1245 or ECSP_5120

27. CDP-diacylglycerol:phosphatidylglycerol 3-phosphatidyltransferase, EC 2.7.8.-, 2.7.8.5
   H(+) + CMP + a cardiolipin <=> a CDP-diacylglycerol + sn-glycerol 3-phosphate(2-)  (intracellular)
   Genes: ECSP_0885 or ECSP_1641

28. R07390, EC 2.7.8.-
   alditol + a cardiolipin <=> 2 sn-glycerol 3-phosphate(2-)  (intracellular)
   Genes: ECSP_0885 or ECSP_1641

29. Phsophatidyl-L-serine carboxy-lyase, EC 4.1.1.65
   H(+) + 3-sn-phosphatidyl-L-serine <=> CO(2) + sn-glycero-3-phosphoethanolamine zwitterion  (intracellular)
   Genes: ECSP_5260

30. 2-Acyl-sn-glycero-3-phosphoethanolamine O-acyltransferase, EC 2.3.1.40
   2-acyl-sn-glycero-3-phosphoethanolamine + acyl-[acyl-carrier protein] <=> sn-glycero-3-phosphoethanolamine zwitterion + holo-[acyl-carrier protein]  (intracellular)
   Genes: ECSP_3789